SRR9275144.asm1 (Gibbons-Lab/2021_microbiome_course_data): Inositol phosphate metabolism
Organism: an organism or community that the file does not name
3 reactions and 3 genes.
The model file names no subsystems; reactions are grouped by the subsystem or pathway that their identifiers have in BiGG, VMH, KEGG or MetaCyc, so a group may be only a fragment of its pathway.

1. Myo Inositol 1 phosphate synthase (MI1PS), EC 5.5.1.4
   D-Glucose 6-phosphate -> 1D-myo-Inositol 1-phosphate  (cytosol)
   Genes: k141_87_24

2. 1D-myo-inositol-3-phosphate lyase (isomerizing) (MI3PS), EC 5.5.1.4
   D-Glucose 6-phosphate <-> 1D-myo-Inositol 3-phosphate  (cytosol)
   Genes: k141_87_24

3. 1D-myo-Inositol 3-phosphate phosphohydrolase (MI3PP), EC 3.1.3.25
   H2O + 1D-myo-Inositol 3-phosphate -> Myo-Inositol + Phosphate  (cytosol)
   Genes: k141_23_94 or k141_57_25

Genes: k141_87_24, k141_23_94, k141_57_25